Bacteroides stercoris ATCC 43183 (cgj-tang/MAMBO_MCMC_run): Nucleotide Metabolism
Organism: Bacteroides stercoris ATCC 43183
3 reactions and 3 genes.
The model file names no subsystems; reactions are grouped by the subsystem or pathway that their identifiers have in BiGG, VMH, KEGG or MetaCyc, so a group may be only a fragment of its pathway.

- AMP + triphosphate(5-) <-> ADP + Diphosphate in the cytosol. adenylate kinase (Inorganic triphosphate) (EC 2.7.4.3), encoded by 0000000.0.peg.3177 [g42].
- 5-amino-1-(5-phospho-D-ribosyl)imidazole + ATP + Bicarbonate -> 5-amino-1-(5-phospho-D-ribosyl)imidazole-4-carboxylate + ADP + proton + hydrogenphosphate in the cytosol. Phosphoribosylaminoimidazole carboxylase (EC 4.1.1.21), encoded by 449673.7.peg.1841 [g72].
- ATP + Ammonium + UTP -> ADP + CTP + 2 proton + hydrogenphosphate in the cytosol. CTP synthase (NH3) (EC 6.3.4.2), encoded by 0000000.0.peg.1088 [g159].